eciSM966_batch (ecModels, model): Nicotinate and nicotinamide metabolism
Organism: an organism that the file does not name
26 reactions and 13 genes.

reaction | equation | compartment | EC | gene rule | PMID
r_0952: NAD+ glycohydrolase | H2O + NAD → ADP-ribose + H+ + nicotinamide | cytoplasm | 3.2.2.5, 3.2.2.6 | - | -
r_0958No1: Nicotinamide amidohydrolase (No1) | H2O + nicotinamide + 7.3099e-05 prot_W0T9K9 → ammonium + nicotinate | cytoplasm | - | PNC1 [KLMA_40268] | -
r_0960No1: Nicotinate D-ribonucleotide:diphosphate phosphoribosyltransferase (No1) | H+ + nicotinate + PRPP + 0.0011111 prot_W0TAZ2 → diphosphate + nicotinic acid D-ribonucleotide | cytoplasm | - | NPT1 [KLMA_20811] | -
r_0966: ATP:nicotinamide-nucleotide adenylyltransferase | ATP + 4 H+ + nicotinic acid D-ribonucleotide → deamido-NAD(+) + diphosphate | cytoplasm | 2.7.7.1, 2.7.7.18 | NMA1 [KLMA_40046] | -
r_0965: Deamino-NAD+ nucleotidohydrolase | deamido-NAD(+) + H2O → AMP + 5 H+ + nicotinic acid D-ribonucleotide | cytoplasm | 3.6.1.9, 3.6.1.22 | NPP1 [KLMA_10559] or NPY1 [KLMA_10640] | -
arm_r_0967: Nicotinate D-ribonucleotide phosphohydrolase (arm) | H2O + nicotinic acid D-ribonucleotide → pmet_r_0967 | cytoplasm | - | ISN1 [KLMA_30643] or SDT1 [KLMA_30679] | -
r_0967No1: Nicotinate D-ribonucleotide phosphohydrolase (No1) | 2.9869e-06 prot_W0TA80 + pmet_r_0967 → nicotinate D-ribonucleoside + phosphate | cytoplasm | - | ISN1 [KLMA_30643] | -
r_0968No1: ATP[c]+nicotinate D-ribonucleoside[c]=>ADP[c]+nicotinic acid D-ribonucleotide[c] (No1) | ATP + nicotinate D-ribonucleoside + 0.0001634 prot_W0TD38 → ADP + H+ + nicotinic acid D-ribonucleotide | cytoplasm | - | NRK1 [KLMA_60261] | -
r_0960_REVNo1: Nicotinate D-ribonucleotide:diphosphate phosphoribosyltransferase (reversible) (No1) | diphosphate + nicotinic acid D-ribonucleotide + 0.0007716 prot_W0TAZ2 → H+ + nicotinate + PRPP | cytoplasm | - | NPT1 [KLMA_20811] | -
r_0962No1: Nicotinate D-ribonucleoside:orthophosphate ribosyltransferase (No1) | alpha-D-ribose 1-phosphate + H+ + nicotinate + 2.3148e-06 prot_W0TEM5 → nicotinate D-ribonucleoside + phosphate | cytoplasm | - | PNP1 [KLMA_70249] | -
r_0969No1: H2O[c]+nicotinate D-ribonucleoside[c] => D-ribose[c]+H+[c]+nicotinate[c] (No1) | H2O + nicotinate D-ribonucleoside + 1.1871e-05 prot_W0T754 → D-ribose + H+ + nicotinate | cytoplasm | - | URH1 [KLMA_10297] | -
r_0962_REVNo1: Nicotinate D-ribonucleoside:orthophosphate ribosyltransferase (reversible) (No1) | nicotinate D-ribonucleoside + phosphate + 4.9603e-06 prot_W0TEM5 → alpha-D-ribose 1-phosphate + H+ + nicotinate | cytoplasm | - | PNP1 [KLMA_70249] | -
r_0961_REVNo1: N-Ribosylnicotinamide:orthophosphate ribosyltransferase (reversible) (No1) | alpha-D-ribose 1-phosphate + H+ + nicotinamide + 2.3148e-06 prot_W0TEM5 → nicotinamide ribose + phosphate | cytoplasm | - | PNP1 [KLMA_70249] | -
r_0959No1: N-ribosylnicotinamide ribohydrolase (No1) | H2O + nicotinamide ribose + 1.1871e-05 prot_W0T754 → D-ribose + H+ + nicotinamide | cytoplasm | - | URH1 [KLMA_10297] | -
r_0961No1: N-Ribosylnicotinamide:orthophosphate ribosyltransferase (No1) | nicotinamide ribose + phosphate + 4.9603e-06 prot_W0TEM5 → alpha-D-ribose 1-phosphate + H+ + nicotinamide | cytoplasm | - | PNP1 [KLMA_70249] | -
r_0964No1: ATP:N-ribosylnicotinamide 5'-phosphotransferase (No1) | ATP + nicotinamide ribose + 0.0001634 prot_W0TD38 → ADP + H+ + NMN | cytoplasm | - | NRK1 [KLMA_60261] | -
r_0955: ATP:nicotinamide-nucleotide adenylyltransferase | ATP + H+ + NMN → diphosphate + NAD | cytoplasm | 2.7.7.1, 2.7.7.18 | NMA1 [KLMA_40046] | -
arm_r_0963: Nicotinamide ribonucleotide phosphohydrolase (arm) | H2O + NMN → pmet_r_0963 | cytoplasm | - | ISN1 [KLMA_30643] or SDT1 [KLMA_30679] | -
r_0963No1: Nicotinamide ribonucleotide phosphohydrolase (No1) | 6.3131e-05 prot_W0TA80 + pmet_r_0963 → nicotinamide ribose + phosphate | cytoplasm | - | ISN1 [KLMA_30643] | -
r_0963No2: Nicotinamide ribonucleotide phosphohydrolase (No2) | 6.3131e-05 prot_W0TCZ9 + pmet_r_0963 → nicotinamide ribose + phosphate | cytoplasm | - | SDT1 [KLMA_30679] | -
r_0967No2: Nicotinate D-ribonucleotide phosphohydrolase (No2) | 2.9869e-06 prot_W0TCZ9 + pmet_r_0967 → nicotinate D-ribonucleoside + phosphate | cytoplasm | - | SDT1 [KLMA_30679] | -
r_0956No1: deamido-NAD+:ammonia ligase (AMP-forming) (No1) | ammonium + ATP + deamido-NAD(+) + 9.5785e-05 prot_W0TDW1 → AMP + diphosphate + 4 H+ + NAD | cytoplasm | - | QNS1 [KLMA_50347] | -
r_0957No1: Deamido-NAD+:L-glutamine amido-ligase (AMP-forming) (No1) | ATP + deamido-NAD(+) + H2O + L-glutamine + 4.3403e-05 prot_W0TDW1 → AMP + diphosphate + 4 H+ + L-glutamate + NAD | cytoplasm | - | QNS1 [KLMA_50347] | -
r_0953: NAD+ phosphohydrolase | H2O + NAD → AMP + 2 H+ + NMN | cytoplasm | 3.6.1.9, 3.6.1.22 | NPP1 [KLMA_10559] or NPY1 [KLMA_10640] | -
r_0954: ATP:NAD+ 2'-phosphotransferase | ATP + NAD → ADP + H+ + NADP(+) | cytoplasm | 2.7.1.23 | KLMA_30282 | -
r_0951No1: NADP+ 2'-phosphohydrolase (No1) | H2O + NADP(+) + 2.9869e-06 prot_W0TF20 → NAD + phosphate | cytoplasm | - | YMR1 [KLMA_70102] | -